1950545.0 (lanl/friendlyNets): Pentose phosphate pathway
Organism: Bacteroidales bacterium UBA4181
11 reactions and 15 genes.
The model file names no subsystems; reactions are grouped by the subsystem or pathway that their identifiers have in BiGG, VMH, KEGG or MetaCyc, so a group may be only a fragment of its pathway.

- ATP + D-Ribose → ADP + H+ + ribose-5-phosphate in the cytosol. ATP:D-ribose 5-phosphotransferase (EC 2.7.1.15), encoded by MDA3822277.1 or MDA3821414.1 or MDA3822548.1.
- Glyceraldehyde3-phosphate + Sedoheptulose7-phosphate ⇌ ribose-5-phosphate + D-Xylulose5-phosphate in the cytosol. Sedoheptulose-7-phosphate:D-glyceraldehyde-3-phosphate glycolaldehyde transferase (EC 2.2.1.1), encoded by MDA3824085.1 or MDA3821252.1 or MDA3823165.1.
- ATP + ribose-5-phosphate → AMP + H+ + PRPP in the cytosol. ATP:D-ribose-5-phosphate diphosphotransferase (EC 2.7.6.1), no gene assigned.
- D-Ribulose5-phosphate ⇌ D-Xylulose5-phosphate in the cytosol. D-Ribulose-5-phosphate 3-epimerase (EC 5.1.3.1), encoded by MDA3821562.1.
- Phosphate + D-Xylulose5-phosphate → H2O + Glyceraldehyde3-phosphate + Acetylphosphate in the cytosol. D-Xylulose 5-phosphate D-glyceraldehyde-3-phosphate-lyase (adding phosphate; acetyl-phosphate-forming) (EC 4.1.2.22, 4.1.2.9), encoded by MDA3823457.1.
- 2-Keto-3-deoxy-6-phosphogluconate ⇌ Pyruvate + Glyceraldehyde3-phosphate in the cytosol. 2-dehydro-3-deoxy-D-gluconate-6-phosphate D-glyceraldehyde-3-phosphate-lyase (EC 4.1.2.-, 4.1.2.14), encoded by MDA3822013.1.
- Glyceraldehyde3-phosphate + Sedoheptulose7-phosphate ⇌ D-fructose-6-phosphate + D-Erythrose4-phosphate in the cytosol. sedoheptulose-7-phosphate:D-glyceraldehyde-3-phosphate glyceronetransferase (EC 2.2.1.2), encoded by MDA3824284.1 or MDA3822174.1.
- ATP + 2-keto-3-deoxygluconate → ADP + H+ + 2-Keto-3-deoxy-6-phosphogluconate in the cytosol. ATP:2-dehydro-3-deoxy-D-gluconate 6-phosphotransferase (EC 2.7.1.178, 2.7.1.45), encoded by MDA3823051.1.
- 6-phospho-D-glucono-1-5-lactone + H2O → 6-Phospho-D-gluconate + H+ in the cytosol. 6-Phospho-D-glucono-1,5-lactone lactonohydrolase (EC 3.1.1.31), encoded by MDA3822135.1 or MDA3822102.1.
- deoxyribose-5-phosphate + ADP + H+ ⇌ ATP + Thyminose in the cytosol. Deoxyribokinase (EC 2.7.1.15), encoded by MDA3822277.1 or MDA3821414.1 or MDA3822548.1.
- Gluconolactone + H2O → H+ + GLCN in the cytosol. D-Glucono-1,5-lactone lactonohydrolase (EC 3.1.1.17), encoded by MDA3822321.1.